O-glycan metabolism in Homo sapiens
Subsystem of Genome-scale metabolic model for hepatocytes, iHepatocytes2322 (SysBioChalmers/EnzymeConstrained_humanModels), a genome-scale metabolic model of Homo sapiens. It holds 18 reactions and 19 genes.

reaction | equation | compartment | EC | gene rule | PMID
HMR_7197: HMR 7197 | serine_C3H7NO3 -> [protein]-L-serine_C3H5NO2 + H2O_H2O | cytosol | - | - | -
HMR_7436 | [protein]-L-serine_C3H5NO2 + UDP-N-acetyl-D-galactosamine_C17H27N3O17P2 -> Tn-antigen_C8H14NO5X + UDP_C9H14N2O12P2 | Golgi apparatus | 2.4.1.41 | (GALNT18) or (GALNT3) or (GALNT8) or (GALNT15) or (GALNT5) or (GALNT1) or (GALNT2) or (GALNT11) | -
HMR_7174 | Tn-antigen_C8H14NO5X + UDP-N-acetylglucosamine_C17H27N3O17P2 -> core 3_C16H27N2O10X + UDP_C9H14N2O12P2 | Golgi apparatus | 2.4.1.147 | B3GNT6 | -
HMR_7175 | core 3_C16H27N2O10X + UDP-N-acetylglucosamine_C17H27N3O17P2 -> core 4_C24H40N3O15X + UDP_C9H14N2O12P2 | Golgi apparatus | 2.4.1.148 | (GCNT3) or (B3GNT6) | -
HMR_7180: Beta-1, 3-Galactosyl-O-Glycosyl-Glycoprotein Beta-1, 6-N-Acetylglucosaminyltransferase | Tn-antigen_C8H14NO5X + UDP-N-acetylglucosamine_C17H27N3O17P2 -> G00031_(GalNAc)1(GlcNAc)1(Ser/Thr)1 + UDP_C9H14N2O12P2 | Golgi apparatus | 2.4.1.102 | (GCNT3) or (GCNT4) or (GCNT1) | -
HMR_7181: HMR 7181 | G00031_(GalNAc)1(GlcNAc)1(Ser/Thr)1 + UDP-galactose_C15H24N2O17P2 -> G00032_(Gal)1(GalNAc)1(GlcNAc)1(Ser/Thr)1 + UDP_C9H14N2O12P2 | Golgi apparatus | 2.4.1.- | B4GALT5 | -
HMR_7183 | CMP-N-acetylneuraminate_C20H31N4O16P + Tn-antigen_C8H14NO5X -> CMP_C9H14N3O8P + sialyl-Tn antigen_C19H30N2O13X | Golgi apparatus | 2.4.99.3 | ST6GALNAC1 | -
HMR_7438 | Tn-antigen_C8H14NO5X + UDP-galactose_C15H24N2O17P2 -> T-antigen_C14H24NO11R + UDP_C9H14N2O12P2 | Golgi apparatus | 2.4.1.122 | (C1GALT1) or (C1GALT1C1) | -
HMR_7171 | CMP-N-acetylneuraminate_C20H31N4O16P + T-antigen_C14H24NO11R -> CMP_C9H14N3O8P + sialyl-T antigen_C25H41N2O19R | Golgi apparatus | 2.4.99.4 | (ST3GAL1) or (ST3GAL2) | -
HMR_7172 | CMP-N-acetylneuraminate_C20H31N4O16P + sialyl-T antigen_C25H41N2O19R -> CMP_C9H14N3O8P + disialyl-T antigen_C36H56N3O26X | Golgi apparatus | 2.4.99.3 | ST6GALNAC1 | -
HMR_7440 | T-antigen_C14H24NO11R + UDP-N-acetylglucosamine_C17H27N3O17P2 -> core 2_C22H37N2O15X + UDP_C9H14N2O12P2 | Golgi apparatus | 2.4.1.102 | (GCNT3) or (GCNT4) or (GCNT1) | -
HMR_8255 | core 2_C22H37N2O15X + UDP-N-acetylglucosamine_C17H27N3O17P2 -> glcnac-alpha-1,4-core 2_C30H50N3O20X + UDP_C9H14N2O12P2 | Golgi apparatus | 2.4.1.- | A4GNT | -
HMR_8254 | T-antigen_C14H24NO11R + UDP-N-acetylglucosamine_C17H27N3O17P2 -> glcnac-alpha-1,4-core 1_C22H37N2O15X + UDP_C9H14N2O12P2 | Golgi apparatus | 2.4.1.- | A4GNT | -
HMR_8256 | Tn-antigen_C8H14NO5X + UDP-N-acetyl-D-galactosamine_C17H27N3O17P2 -> core 5_C16H27N2O10X + UDP_C9H14N2O12P2 | Golgi apparatus | - | - | -
HMR_8257 | Tn-antigen_C8H14NO5X + UDP-N-acetylglucosamine_C17H27N3O17P2 -> core 6_C16H27N2O10X + UDP_C9H14N2O12P2 | Golgi apparatus | - | GCNT1 | -
HMR_8258 | core 6_C16H27N2O10X + UDP-galactose_C15H24N2O17P2 -> F1alpha_C22H37N2O15X + UDP_C9H14N2O12P2 | Golgi apparatus | - | - | -
HMR_8260 | Tn-antigen_C8H14NO5X + UDP-N-acetyl-D-galactosamine_C17H27N3O17P2 -> core 7_C16H27N2O10X + UDP_C9H14N2O12P2 | Golgi apparatus | - | - | -
HMR_8261 | Tn-antigen_C8H14NO5X + UDP-galactose_C15H24N2O17P2 -> core 8_C14H24NO10X + UDP_C9H14N2O12P2 | Golgi apparatus | - | - | -

Genes: ST3GAL1, ST3GAL2, ST6GALNAC1, B3GNT6, GCNT3, GCNT4, GCNT1, B4GALT5, GALNT18, GALNT3, GALNT8, GALNT15, GALNT5, GALNT1, GALNT2, GALNT11, C1GALT1, C1GALT1C1, A4GNT